Path2Models BMID000000141744: Ubiquinone and other terpenoid-quinone biosynthesis
Organism: Desulfarculus baarsii (strain ATCC 33931 / DSM 2075 / VKM B-1802 / 2st14)
15 reactions and 11 genes.
The model assigns no subsystems; reactions are grouped by the KEGG pathway of their KEGG reaction, so a group may be only a fragment of its pathway. Arrows are two-way because the pipeline did not curate directions.

reaction | equation | compartment | EC | gene rule | PMID
MNXR59754_i: 4-hydroxy-3-polyprenylbenzoate carboxy-lyase | H(+) + 4-Hydroxy-3-polyprenylbenzoate <-> CO(2) + 2-Polyprenylphenol | intracellular | 4.1.1.- | Deba_0142 or Deba_1159 | -
MNXR3978_i: 3-octaprenyl-4-hydroxybenzoate carboxy-lyase | H(+) + 4-hydroxy-3-octaprenylbenzoate <-> CO(2) + 2-octaprenylphenol | intracellular | 4.1.1.- | Deba_0142 or Deba_1159 or MetaCyc_GH2J_145_MONOMER or MetaCyc_GH2J_1180_MONOMER | -
MNXR15867_i: R04987 | 3-(all-trans-octaprenyl)benzene-1,2-diol + H2O + NADP(+) <-> H(+) + 2-octaprenylphenol + dioxygen + NADPH | intracellular | 1.14.13.- | - | -
MNXR60302_i: R06859 | H(+) + Phylloquinone + S-adenosyl-L-homocysteine <-> S-adenosyl-L-methionine + demethylphylloquinone | intracellular | 2.1.1.163 | Deba_2806 | -
MNXR59755_i: S-adenosyl-L-methione:demethylmenaquinone methyltransferase | H(+) + S-adenosyl-L-homocysteine + Menaquinone <-> S-adenosyl-L-methionine + 2-Demethylmenaquinone | intracellular | 2.1.1.163 | Deba_2806 | -
MNXR60917_i: R08774 | S-adenosyl-L-homocysteine + 2-Polyprenyl-3-methyl-6-methoxy-1,4-benzoquinone <-> S-adenosyl-L-methionine + 2-Polyprenyl-6-methoxy-1,4-benzoquinone | intracellular | 2.1.1.201 | Deba_2806 | -
MNXR56039_i: methyltransferase | H(+) + S-adenosyl-L-homocysteine + 2-Octaprenyl-3-methyl-6-methoxy-1,4-benzoquinone <-> S-adenosyl-L-methionine + 6-methoxy-2-octaprenyl-1,4-benzoquinone | intracellular | 2.1.1.163, 2.1.1.201 | Deba_2806 | -
MNXR3953_i: S-adenosyl-L-methionine:3-(all-trans-octaprenyl)benzene-1,2-diol 2-O-methyltransferase | H(+) + 2-methoxy-6-(all-trans-octaprenyl)phenol + S-adenosyl-L-homocysteine <-> S-adenosyl-L-methionine + 3-(all-trans-octaprenyl)benzene-1,2-diol | intracellular | 2.1.1.222, 2.1.1.64 | - | -
MNXR32524_i: L-tyrosine:2-oxoglutarate aminotransferase | 2-oxoglutarate + L-tyrosine zwitterion <-> 3-(4-hydroxyphenyl)pyruvate + L-glutamate | intracellular | 2.6.1.1, 2.6.1.5, 2.6.1.57, 2.6.1.9 | Deba_1734 or Deba_1979 or Deba_2712 | -
MNXR18233_i: R08588 | 2 H(+) + cyclic dehypoxanthinylfutalosinate <-> dehypoxanthine futalosinate | intracellular | 1.21.-.- | MetaCyc_GH2J_2231_MONOMER | -
MNXR8900_i: futalosine ribohydrolase | H2O + futalosine <-> hypoxanthine + dehypoxanthine futalosinate | intracellular | 3.2.2.26 | MetaCyc_GH2J_2412_MONOMER | -
MNXR59756_i: Polyisopentenylpyrolinate:4-hydroxybenzoate nonaprenyltransferase | H(+) + diphosphate(3-) + 4-Hydroxy-3-polyprenylbenzoate <-> 4-hydroxybenzoate + all-trans-Polyprenyl diphosphate | intracellular | 2.5.1.-, 2.5.1.39 | Deba_1158 | -
MNXR55621_i: all-trans-octaprenyl-diphosphate:4-hydroxybenzoate 3-octaprenyltransferase | 4-hydroxybenzoate + all-trans-Octaprenyl diphosphate <-> diphosphate(3-) + 4-hydroxy-3-octaprenylbenzoate | intracellular | 2.5.1.-, 2.5.1.39 | Deba_1158 | -
MNXR59898_i: R05616 | all-trans-Hexaprenyl diphosphate + 4-hydroxybenzoate <-> diphosphate(3-) + 3-hexaprenyl-4-hydroxybenzoate | intracellular | 2.5.1.-, 2.5.1.39 | - | -
MNXR58354_i: solanesyl-diphosphate:4-hydroxybenzoate nonaprenyltransferase | H(+) + diphosphate(3-) + nonaprenyl-4-hydroxybenzoate <-> 4-hydroxybenzoate + Solanesyl diphosphate | intracellular | 2.5.1.39 | - | -